Anaplerotic Reactions in an organism or community that the file does not name
Subsystem of JX_bin_23_pep (JianfengLiu1/Biohydrogen_GEMs_iMeta), a genome-scale metabolic model of an organism or community that the file does not name. It holds 4 reactions and 3 genes.
The model file names no subsystems; reactions are grouped by the subsystem or pathway that their identifiers have in BiGG, VMH, KEGG or MetaCyc, so a group may be only a fragment of its pathway.

1. Malic enzyme (NAD), EC 1.1.1.38, 1.1.1.39
   L-Malate + NAD+ -> CO2 + NADH + Pyruvate  (cytosol)
   Genes: JX_bin_23_GM000155

2. Malic enzyme (NADP), EC 1.1.1.40
   L-Malate + NADP+ -> CO2 + NADPH + Pyruvate  (cytosol)
   Genes: JX_bin_23_GM000155

3. Inorganic diphosphatase, EC 3.6.1.1
   H2O + Diphosphate -> H+ + 2 Phosphate  (cytosol)
   Genes: JX_bin_23_GM000475

4. Phosphoenolpyruvate carboxykinase, EC 4.1.1.49
   ATP + Oxaloacetate -> ADP + CO2 + Phosphoenolpyruvate  (cytosol)
   Genes: JX_bin_23_GM000635

Genes: JX_bin_23_GM000155, JX_bin_23_GM000475, JX_bin_23_GM000635